Chloroalkane and chloroalkene degradation in an organism or community that the file does not name
Subsystem of 1496.5991.PATRIC.KEGGprot.bhi (csbl/cdifficile_diet_interactions), a genome-scale metabolic model of an organism or community that the file does not name. It holds 7 reactions and 9 genes.
The model file names no subsystems; reactions are grouped by the subsystem or pathway that their identifiers have in BiGG, VMH, KEGG or MetaCyc, so a group may be only a fragment of its pathway.
Identifiers like shal:SHALO_1495 are KEGG genes, often of other species, which seem to stand in for this genome's matching genes.

1. rxn03790, EC 1.97.1.8
   PCE + H+ <-> TCE + Cl-  (cytosol)
   Genes: shal:SHALO_1495

2. rxn03792, EC 1.97.1.8
   TCE + H+ <-> cis-1,2-Dichloroethene + Cl-  (cytosol)
   Genes: shal:SHALO_1495

3. rxn03791, EC 1.97.1.8
   H+ + TCE <-> trans-1,2-Dichloroethene + Cl-  (cytosol)
   Genes: shal:SHALO_1495

4. cis-3-Chloro-2-propene-1-ol:NAD+ oxidoreductase, EC 1.1.1.1
   cis-3-Chloro-2-propene-1-ol + NAD <-> cis-3-Chloroallyl aldehyde + NADH + H+  (cytosol)
   Genes: pdc:CDIF630_03291 or pfu:PF0075 or toc:Toce_0214 or cdf:CD630_03340 or pdc:CDIF630_03250

5. rxn06890, EC 1.2.1.3
   H2O + cis-3-Chloroallyl aldehyde -> cis-3-Chloroacrylic acid + 3 H+  (cytosol)
   Genes: cdf:CD630_22060

6. Chloroacetaldehyde:NAD+ oxidoreductase, EC 1.2.1.-, 1.2.1.3
   2-Chloroethanal + H2O + NAD <-> Chloroacetic acid + NADH + 2 H+  (cytosol)
   Genes: cdf:CD630_22060

7. Reduced Ferredoxin:Acetylene Oxidoreductase (Atp-Hydrolysing), EC 1.18.6.1
   Ethyne + H2O + ATP + H+ + Reducedferredoxin <-> Ethylene + ADP + Phosphate + Oxidizedferredoxin  (cytosol)
   Genes: mzi:HWN40_01995 or metf:CFE53_03355